# Pyrimidine metabolism - Halorhabdus sp. SVX81
KEGG pathway hasv00240
Organism: Halorhabdus sp. SVX81 (Prokaryotes > Archaea > Methanobacteriota > Halorhabdus)
The steps and any description are KEGG's general ones. This genome's genes are matched to them by orthology.
Class: Metabolism > Nucleotide metabolism

De novo pyrimidine biosynthesis, glutamine (+ PRPP) => UMP (module M00051, complete in this genome)
1) L-Glutamine => Carbamoyl phosphate. 2 ATP + L-Glutamine + HCO3- + H2O <=> 2 ADP + Orthophosphate + L-Glutamate + Carbamoyl phosphate (R00575, EC 6.3.5.5). Catalysed by carbamoyl-phosphate synthase large subunit: carB (SVXHr_1416); carbamoyl-phosphate synthase small subunit: carA (SVXHr_1158).
2) Carbamoyl phosphate => N-Carbamoyl-L-aspartate. Carbamoyl phosphate + L-Aspartate <=> Orthophosphate + N-Carbamoyl-L-aspartate (R01397, EC 2.1.3.2). Catalysed by aspartate carbamoyltransferase catalytic subunit: pyrB (SVXHr_1076); aspartate carbamoyltransferase regulatory subunit: pyrI (SVXHr_1075).
3) N-Carbamoyl-L-aspartate <=> (S)-Dihydroorotate. (S)-Dihydroorotate + H2O <=> N-Carbamoyl-L-aspartate (R01993, EC 3.5.2.3). Catalysed by dihydroorotase: pyrC (SVXHr_0649).
4) (S)-Dihydroorotate <=> Orotate. (S)-Dihydroorotate + Quinone <=> Orotate + Hydroquinone (R01868, EC 1.3.5.2). Catalysed by dihydroorotate dehydrogenase: pyrD (SVXHr_2813).
5) Orotate + 5-Phospho-alpha-D-ribose 1-diphosphate <=> Orotidine 5'-phosphate. Orotidine 5'-phosphate + Diphosphate <=> Orotate + 5-Phospho-alpha-D-ribose 1-diphosphate (R01870, EC 2.4.2.10). Catalysed by orotate phosphoribosyltransferase: pyrE (SVXHr_2771).
6) Orotidine 5'-phosphate => UMP. Orotidine 5'-phosphate <=> UMP + CO2 (R00965, EC 4.1.1.23). Catalysed by orotidine-5'-phosphate decarboxylase: pyrF (SVXHr_0701).

Pyrimidine deoxyribonucleotide biosynthesis, UDP => dTTP (module M00938, complete in this genome)
1) UDP => dUDP. dUDP + Thioredoxin disulfide + H2O <=> Thioredoxin + UDP (R02018, EC 1.17.4.1). Catalysed by ribonucleoside-diphosphate reductase alpha chain: nrdA (SVXHr_0336), nrdA2 (SVXHr_2228); ribonucleoside-diphosphate reductase beta chain: nrdB (SVXHr_2229).
2) dUDP <=> dUTP. ATP + dUDP <=> ADP + dUTP (R02331, EC 2.7.4.6). Catalysed by nucleoside-diphosphate kinase: ndk (SVXHr_0846).
3) dUTP => dUMP. dUTP + H2O <=> dUMP + Diphosphate (R02100, EC 3.6.1.23). Catalysed by dUTP diphosphatase: dut (SVXHr_2704).
4) dUMP => dTMP. 5,10-Methylenetetrahydrofolate + dUMP + NADPH + H+ <=> Tetrahydrofolate + dTMP + NADP+ (R06613, EC 2.1.1.148). Catalysed by thymidylate synthase (FAD): thyX (SVXHr_1688).
5) dTMP => dTDP. ATP + dTMP <=> ADP + dTDP (R02094, EC 2.7.4.9). Catalysed by dTMP kinase: tmk (SVXHr_0326).
6) dTDP <=> dTTP. ATP + dTDP <=> ADP + dTTP (R02093, EC 2.7.4.6). Catalysed by nucleoside-diphosphate kinase: ndk.

Pyrimidine ribonucleotide biosynthesis, UMP => UDP/UTP,CDP/CTP (module M00052, complete in this genome)
1) UMP <=> UDP. ATP + UMP <=> ADP + UDP (R00158, EC 2.7.4.22). Catalysed by uridylate kinase: pyrH (SVXHr_2589).
2) UDP <=> UTP. ATP + UDP <=> ADP + UTP (R00156, EC 2.7.4.6). Catalysed by nucleoside-diphosphate kinase: ndk.
3) UTP => CTP. ATP + UTP + Ammonia <=> ADP + Orthophosphate + CTP (R00571, EC 6.3.4.2). Catalysed by CTP synthase: pyrG (SVXHr_1147). Alternatively: ATP + UTP + L-Glutamine + H2O <=> ADP + Orthophosphate + CTP + L-Glutamate (R00573, EC 6.3.4.2). Catalysed by CTP synthase: pyrG.
4) CTP <=> CDP. ATP + CDP <=> ADP + CTP (R00570, EC 2.7.4.6). Catalysed by nucleoside-diphosphate kinase: ndk.

Deoxyribonucleotide biosynthesis, ADP/GDP/CDP/UDP => dATP/dGTP/dCTP/dUTP (module M00053, complete in this genome)
1) ADP => dADP. dADP + Thioredoxin disulfide + H2O <=> Thioredoxin + ADP (R02017, EC 1.17.4.1). Catalysed by ribonucleoside-diphosphate reductase alpha chain: nrdA, nrdA2; ribonucleoside-diphosphate reductase beta chain: nrdB.
2) dADP => dATP. ATP + dADP <=> ADP + dATP (R01137, EC 2.7.4.6). Catalysed by nucleoside-diphosphate kinase: ndk.
3) New starting compound: GDP => dGDP. dGDP + Thioredoxin disulfide + H2O <=> GDP + Thioredoxin (R02019, EC 1.17.4.1). Catalysed by ribonucleoside-diphosphate reductase alpha chain: nrdA, nrdA2; ribonucleoside-diphosphate reductase beta chain: nrdB.
4) dGDP => dGTP. ATP + dGDP <=> ADP + dGTP (R01857, EC 2.7.4.6). Catalysed by nucleoside-diphosphate kinase: ndk.
5) New starting compound: CDP => dCDP. dCDP + Thioredoxin disulfide + H2O <=> Thioredoxin + CDP (R02024, EC 1.17.4.1). Catalysed by ribonucleoside-diphosphate reductase alpha chain: nrdA, nrdA2; ribonucleoside-diphosphate reductase beta chain: nrdB.
6) dCDP <=> dCTP. ATP + dCDP <=> ADP + dCTP (R02326, EC 2.7.4.6). Catalysed by nucleoside-diphosphate kinase: ndk.
7) New starting compound: UDP => dUDP. Reaction R02018 (nrdA, nrdA2, nrdB), as in step 1 of module M00938.
8) dUDP <=> dUTP. Reaction R02331 (ndk), as in step 2 of module M00938.

Further reactions
- Uracil => UMP. UMP + Diphosphate <=> Uracil + 5-Phospho-alpha-D-ribose 1-diphosphate (R00966, EC 2.4.2.9). Catalysed by uracil phosphoribosyltransferase: upp (SVXHr_0076).
- UMP => Uridine. UMP + H2O <=> Uridine + Orthophosphate (R00963, EC 3.1.3.5). Catalysed by 5'/3'-nucleotidase: surE (SVXHr_1313).
- Uridine <=> Uracil. Uridine + Orthophosphate <=> Uracil + alpha-D-Ribose 1-phosphate (R01876, EC 2.4.2.3). Catalysed by uridine phosphorylase: udp2 (SVXHr_1806).
- dUMP => dUDP. ATP + dUMP <=> ADP + dUDP (R02098, EC 2.7.4.9). Catalysed by dTMP kinase: tmk.
- dUMP => Deoxyuridine. dUMP + H2O <=> Deoxyuridine + Orthophosphate (R02102, EC 3.1.3.5). Catalysed by 5'/3'-nucleotidase: surE.
- Deoxyuridine <=> Uracil. Deoxyuridine + Orthophosphate <=> Uracil + 2-Deoxy-D-ribose 1-phosphate (R02484, EC 2.4.2.3). Catalysed by uridine phosphorylase: udp2.
- dTMP => Thymidine. dTMP + H2O <=> Thymidine + Orthophosphate (R01569, EC 3.1.3.5). Catalysed by 5'/3'-nucleotidase: surE.
- UTP => dUTP. UTP + Formate <=> dUTP + CO2 + H2O (R11635, EC 1.1.98.6). Catalysed by ribonucleoside-triphosphate reductase (formate): nrdD (SVXHr_0010).
- CMP => Cytidine. CMP + H2O <=> Cytidine + Orthophosphate (R00511, EC 3.1.3.5). Catalysed by 5'/3'-nucleotidase: surE.
- CMP <=> CDP. ATP + CMP <=> ADP + CDP (R00512, EC 2.7.4.25). Catalysed by CMP/dCMP kinase: cmk (SVXHr_2248).
- dCMP => Deoxycytidine. dCMP + H2O <=> Deoxycytidine + Orthophosphate (R01664, EC 3.1.3.5). Catalysed by 5'/3'-nucleotidase: surE.
- dCMP <=> dCDP. ATP + dCMP <=> ADP + dCDP (R01665, EC 2.7.4.25). Catalysed by CMP/dCMP kinase: cmk.
- 2'-Deoxy-5-hydroxymethylcytidine-5'-diphosphate => 2'-Deoxy-5-hydroxymethylcytidine-5'-triphosphate. 2'-Deoxy-5-hydroxymethylcytidine-5'-diphosphate + ATP <=> 2'-Deoxy-5-hydroxymethylcytidine-5'-triphosphate + ADP (R00139, EC 2.7.4.6). Catalysed by nucleoside-diphosphate kinase: ndk.
- Deoxycytidine => Deoxyuridine. Deoxycytidine + H2O <=> Deoxyuridine + Ammonia (R02485, EC 3.5.4.5). Catalysed by cytidine deaminase: cdd (SVXHr_1805).
- dCTP => dUTP. dCTP + H2O <=> dUTP + Ammonia (R02325, EC 3.5.4.13). Catalysed by dCTP deaminase: dcd2 (SVXHr_1862).
- Cytidine => Uridine. Cytidine + H2O <=> Uridine + Ammonia (R01878, EC 3.5.4.5). Catalysed by cytidine deaminase: cdd.
- CTP => dCTP. CTP + Formate <=> dCTP + CO2 + H2O (R11636, EC 1.1.98.6). Catalysed by ribonucleoside-triphosphate reductase (formate): nrdD.
- 3'-UMP => Uridine. 3'-UMP + H2O <=> Uridine + Orthophosphate (R01877, EC 3.1.3.6). Catalysed by 5'/3'-nucleotidase: surE.
- 3'-CMP => Cytidine. 3'-CMP + H2O <=> Cytidine + Orthophosphate (R02370, EC 3.1.3.6). Catalysed by 5'/3'-nucleotidase: surE.

Modules complete in this genome
- De novo pyrimidine biosynthesis, glutamine (+ PRPP) => UMP (M00051)
- Pyrimidine ribonucleotide biosynthesis, UMP => UDP/UTP,CDP/CTP (M00052)
- Deoxyribonucleotide biosynthesis, ADP/GDP/CDP/UDP => dATP/dGTP/dCTP/dUTP (M00053)
- Pyrimidine deoxyribonucleotide biosynthesis, UDP => dTTP (M00938)
